Pathway: Microbial metabolism in diverse environments - Citrobacter sp. LUTT5 (part 2 of 2)
KEGG pathway citr01120
Organism: Citrobacter sp. LUTT5 (Prokaryotes > Bacteria > Enterobacteria > Citrobacter)
Genes are placed on KEGG's reference pathway by orthology. The organism may not use every step.
Only part of this genome's gene assignments is listed here.

Further reactions:
* Ethylene glycol <=> Glycolaldehyde. Ethylene glycol + NAD+ <=> Glycolaldehyde + NADH + H+ (R01781, EC 1.1.1.77). Catalysed by lactaldehyde reductase: fucO (GUC46_04685).
* Glycolaldehyde <=> Glycolate. Glycolaldehyde + NAD+ + H2O <=> Glycolate + NADH + H+ (R01333, EC 1.2.1.21). Catalysed by lactaldehyde dehydrogenase / glycolaldehyde dehydrogenase: aldA (GUC46_11395).
* Glycolate <=> Glyoxylate. Glycolate + NADP+ <=> Glyoxylate + NADPH + H+ (R00465, EC 1.1.1.79). Catalysed by glyoxylate/hydroxypyruvate/2-ketogluconate reductase: ghrB; glyoxylate/hydroxypyruvate reductase: ghrA.
* (S)-Malate <=> Glyoxylate. (S)-Malate + CoA <=> Acetyl-CoA + H2O + Glyoxylate (R00472, EC 2.3.3.9). Catalysed by malate synthase: aceB (GUC46_22455).
* Pyruvate <=> Phosphoenolpyruvate. ATP + Pyruvate <=> ADP + Phosphoenolpyruvate (R00200, EC 2.7.1.40). Catalysed by pyruvate kinase: pyk (GUC46_10090), pykF (GUC46_13025).
* Pyruvate <=> Acetyl-CoA. Pyruvate + CoA + NAD+ <=> Acetyl-CoA + CO2 + NADH + H+ (R00209, EC 1.2.1.104). Catalysed by pyruvate dehydrogenase E1 component: aceE (GUC46_19710); dihydrolipoyl dehydrogenase: lpdA (GUC46_19700); pyruvate dehydrogenase E2 component (dihydrolipoyllysine-residue acetyltransferase): aceF (GUC46_19705).
* Pyruvate <=> Acetyl-CoA. Acetyl-CoA + Formate <=> CoA + Pyruvate (R00212, EC 2.3.1.54). Catalysed by formate C-acetyltransferase: pflB (GUC46_02905), pflB (GUC46_15425).
* Succinate semialdehyde <=> Succinate. Succinate semialdehyde + NAD+ + H2O <=> Succinate + NADH + H+ (R00713, EC 1.2.1.16, 1.2.1.24). Catalysed by succinate-semialdehyde dehydrogenase / glutarate-semialdehyde dehydrogenase: gabD; succinate-semialdehyde dehydrogenase: GUC46_12090.
* Succinate semialdehyde <=> Succinate. Succinate semialdehyde + NADP+ + H2O <=> Succinate + NADPH + H+ (R00714, EC 1.2.1.16, 1.2.1.79). Catalysed by succinate-semialdehyde dehydrogenase / glutarate-semialdehyde dehydrogenase: gabD; succinate-semialdehyde dehydrogenase: GUC46_12090.
* L-Glutamate <=> L-Glutamine. 2 L-Glutamate + NADP+ <=> L-Glutamine + 2-Oxoglutarate + NADPH + H+ (R00114, EC 1.4.1.13). Catalysed by glutamate synthase (NADPH) large chain: gltB.
* L-Glutamate <=> 2-Oxoglutarate. L-Glutamate + NAD+ + H2O <=> 2-Oxoglutarate + Ammonia + NADH + H+ (R00243, EC 1.4.1.3). Catalysed by glutamate dehydrogenase (NAD(P)+): GUC46_10500.
* 2-Oxoglutarate <=> Succinyl-CoA. 2-Oxoglutarate + CoA + NAD+ <=> Succinyl-CoA + CO2 + NADH + H+ (R08549, EC 1.2.1.105). Catalysed by 2-oxoglutarate dehydrogenase E1 component: sucA (GUC46_16305); dihydrolipoyl dehydrogenase: lpdA; 2-oxoglutarate dehydrogenase E2 component (dihydrolipoamide succinyltransferase): odhB (GUC46_16300).
* 4-Aminobutanoate <=> Succinate semialdehyde. 4-Aminobutanoate + 2-Oxoglutarate <=> Succinate semialdehyde + L-Glutamate (R01648, EC 2.6.1.19). Catalysed by 4-aminobutyrate aminotransferase: GUC46_12810; 4-aminobutyrate aminotransferase / (S)-3-amino-2-methylpropionate transaminase / 5-aminovalerate transaminase: gabT.
* L-Glutamate <=> L-Glutamyl-tRNA(Glu). tRNA(Glu) + L-Glutamate + ATP <=> L-Glutamyl-tRNA(Glu) + Diphosphate + AMP (R05578, EC 6.1.1.17). Catalysed by glutamyl-tRNA synthetase: gltX (GUC46_07010).
* L-Glutamyl-tRNA(Glu) <=> (S)-4-Amino-5-oxopentanoate. L-Glutamyl-tRNA(Glu) + NADPH + H+ <=> (S)-4-Amino-5-oxopentanoate + tRNA(Glu) + NADP+ (R04109, EC 1.2.1.70). Catalysed by glutamyl-tRNA reductase: hemA (GUC46_10635).
* (S)-4-Amino-5-oxopentanoate <=> 5-Aminolevulinate. 5-Aminolevulinate <=> (S)-4-Amino-5-oxopentanoate (R02272, EC 5.4.3.8). Catalysed by glutamate-1-semialdehyde 2,1-aminomutase: hemL (GUC46_19445).
* 5-Aminolevulinate <=> Porphobilinogen. 2 5-Aminolevulinate <=> Porphobilinogen + 2 H2O (R00036, EC 4.2.1.24). Catalysed by porphobilinogen synthase: hemB (GUC46_18025).
* Porphobilinogen <=> Hydroxymethylbilane. 4 Porphobilinogen + H2O <=> Hydroxymethylbilane + 4 Ammonia (R00084, EC 2.5.1.61). Catalysed by hydroxymethylbilane synthase: hemC (GUC46_23455).
* Hydroxymethylbilane <=> Uroporphyrinogen III. Hydroxymethylbilane <=> Uroporphyrinogen III + H2O (R03165, EC 4.2.1.75). Catalysed by uroporphyrinogen-III synthase: hemD (GUC46_23460).
* Uroporphyrinogen III <=> Precorrin 2. 2 S-Adenosyl-L-methionine + Uroporphyrinogen III <=> 2 S-Adenosyl-L-homocysteine + Precorrin 2 (R03194, EC 2.1.1.107). Catalysed by uroporphyrin-III C-methyltransferase / precorrin-2 dehydrogenase / sirohydrochlorin ferrochelatase: cobA (GUC46_01715); uroporphyrin-III C-methyltransferase: cobA (GUC46_16280); uroporphyrin-III C-methyltransferase: hemX (GUC46_23465).
* Precorrin 2 <=> Sirohydrochlorin. Precorrin 2 + NAD+ <=> Sirohydrochlorin + NADH + H+ (R03947, EC 1.3.1.76). Catalysed by uroporphyrin-III C-methyltransferase / precorrin-2 dehydrogenase / sirohydrochlorin ferrochelatase: cobA.
* Isocitrate <=> Glyoxylate. Isocitrate <=> Succinate + Glyoxylate (R00479, EC 4.1.3.1). Catalysed by isocitrate/methylisocitrate lyase: aceA.
* 3-Phospho-D-glycerate <=> 3-Phosphonooxypyruvate. 3-Phospho-D-glycerate + NAD+ <=> 3-Phosphonooxypyruvate + NADH + H+ (R01513, EC 1.1.1.95). Catalysed by D-3-phosphoglycerate dehydrogenase / 2-oxoglutarate reductase: serA (GUC46_04095).
* Glycerone phosphate <=> Methylglyoxal. Glycerone phosphate <=> Methylglyoxal + Orthophosphate (R01016, EC 4.2.3.3). Catalysed by methylglyoxal synthase: mgsA (GUC46_15160).
* D-Ribose 5-phosphate <=> 5-Phospho-alpha-D-ribose 1-diphosphate. ATP + D-Ribose 5-phosphate <=> AMP + 5-Phospho-alpha-D-ribose 1-diphosphate (R01049, EC 2.7.6.1). Catalysed by ribose-phosphate pyrophosphokinase: prs (GUC46_01800), prs (GUC46_10620).
* L-Serine <=> O-Acetyl-L-serine. L-Serine + Acetyl-CoA <=> O-Acetyl-L-serine + CoA (R00586, EC 2.3.1.30). Catalysed by serine O-acetyltransferase: cysE (GUC46_00615).
* 2-Phospho-D-glycerate <=> 3-Phospho-D-glycerate (R01518, EC 5.4.2.11, 5.4.2.12). Catalysed by 2,3-bisphosphoglycerate-dependent phosphoglycerate mutase: gpmA (GUC46_16110); 2,3-bisphosphoglycerate-independent phosphoglycerate mutase: gpmM (GUC46_00590); 2,3-bisphosphoglycerate-dependent phosphoglycerate mutase: gpmB (GUC46_20325).
* 4-Maleylacetoacetate <=> 4-Fumarylacetoacetate (R03181, EC 5.2.1.2). Catalysed by maleylacetoacetate isomerase: maiA (GUC46_08330).
* 2,5-Dihydroxybenzoate <=> Maleylpyruvate. 2,5-Dihydroxybenzoate + Oxygen <=> Maleylpyruvate (R02656, EC 1.13.11.4). Catalysed by gentisate 1,2-dioxygenase: gtdA (GUC46_08320).
* Formate <=> CO2. Formate + NAD+ <=> H+ + CO2 + NADH (R00519, EC 1.17.1.9). Catalysed by formate dehydrogenase major subunit: fdnG (GUC46_23050); formate dehydrogenase iron-sulfur subunit: fdxH (GUC46_23055); formate dehydrogenase subunit gamma: fdoI (GUC46_23060).
* S-Formylglutathione <=> Formate. S-Formylglutathione + H2O <=> Formate + Glutathione (R00527, EC 3.1.2.12). Catalysed by S-formylglutathione hydrolase: fghA (GUC46_08240).
* D-Gluconic acid <=> 6-Phospho-D-gluconate. ATP + D-Gluconic acid <=> ADP + 6-Phospho-D-gluconate (R01737, EC 2.7.1.12). Catalysed by gluconokinase: gntK (GUC46_01420).
* D-Gluconic acid <=> 2-Keto-D-gluconic acid. D-Gluconic acid + NADP+ <=> 2-Keto-D-gluconic acid + NADPH + H+ (R01739, EC 1.1.1.215). Catalysed by glyoxylate/hydroxypyruvate/2-ketogluconate reductase: ghrB.
* 2-Dehydro-3-deoxy-D-gluconate <=> (4S)-4,6-Dihydroxy-2,5-dioxohexanoate. 2-Dehydro-3-deoxy-D-gluconate + NAD+ <=> (4S)-4,6-Dihydroxy-2,5-dioxohexanoate + NADH + H+ (R01542, EC 1.1.1.127). Catalysed by 2-dehydro-3-deoxy-D-gluconate 5-dehydrogenase: kduD (GUC46_04440), kduD (GUC46_13690).
* L-Aspartate 4-semialdehyde <=> (2S,4S)-4-Hydroxy-2,3,4,5-tetrahydrodipicolinate. L-Aspartate 4-semialdehyde + Pyruvate <=> (2S,4S)-4-Hydroxy-2,3,4,5-tetrahydrodipicolinate + H2O (R10147, EC 4.3.3.7). Catalysed by 4-hydroxy-tetrahydrodipicolinate synthase: dapA (GUC46_06645).
* 3-Hydroxypimeloyl-CoA <=> 3-Oxopimeloyl-CoA. 3-Hydroxypimeloyl-CoA + NAD+ <=> 3-Oxopimeloyl-CoA + NADH + H+ (R05305, EC 1.1.1.35). Catalysed by 3-hydroxyacyl-CoA dehydrogenase / enoyl-CoA hydratase / 3-hydroxybutyryl-CoA epimerase: fadJ; 3-hydroxyacyl-CoA dehydrogenase / enoyl-CoA hydratase / 3-hydroxybutyryl-CoA epimerase / enoyl-CoA isomerase: fadB.
* 3-Oxopimeloyl-CoA <=> Glutaryl-CoA. 3-Oxopimeloyl-CoA + CoA <=> Glutaryl-CoA + Acetyl-CoA (R05586, EC 2.3.1.16). Catalysed by acetyl-CoA acyltransferase: fadI, fadA.
* Urea <=> HCO3- + Ammonia. Urea + 2 H2O <=> HCO3- + 2 Ammonia (R13420, EC 3.5.1.5). Catalysed by urease subunit alpha: GUC46_07210; urease subunit beta: GUC46_03230.
* Ammonia <=> L-Glutamine. ATP + L-Glutamate + Ammonia <=> ADP + Orthophosphate + L-Glutamine (R00253, EC 6.3.1.2). Catalysed by glutamine synthetase: GUC46_23150.
* Dimethyl sulfide <=> Dimethyl sulfoxide. Dimethyl sulfide + Menaquinone + H2O <=> Dimethyl sulfoxide + Menaquinol (R09501, EC 1.8.5.3). Catalysed by anaerobic dimethyl sulfoxide reductase subunit A: dmsA (GUC46_15460); anaerobic dimethyl sulfoxide reductase subunit B: dmsB (GUC46_12245), dmsB (GUC46_15455); anaerobic dimethyl sulfoxide reductase subunit C: GUC46_15450.
* 3'-Phosphoadenylyl sulfate <=> Adenylyl sulfate. 3'-Phosphoadenylyl sulfate + H2O <=> Adenylyl sulfate + Orthophosphate (R00508, EC 3.1.3.7). Catalysed by 3'(2'), 5'-bisphosphate nucleotidase: cysQ (GUC46_21335).
* O-Succinyl-L-homoserine + Hydrogen sulfide <=> L-Homocysteine + Succinate (R01288, EC 2.5.1.48). Catalysed by cystathionine gamma-synthase: metB (GUC46_22815).
* Thiosulfate <=> Sulfite. Thiosulfate + Cyanide ion <=> Sulfite + Thiocyanate (R01931, EC 2.8.1.1). Catalysed by thiosulfate/3-mercaptopyruvate sulfurtransferase: sseA (GUC46_06450); thiosulfate sulfurtransferase: glpE (GUC46_01480); thiosulfate sulfurtransferase: pspE (GUC46_11155).
* Thiosulfate <=> Hydrogen sulfide. Thiosulfate + Menaquinol <=> Sulfite + Hydrogen sulfide + Menaquinone (R10149, EC 1.8.5.5). Catalysed by thiosulfate reductase / polysulfide reductase chain A: phsA (GUC46_08955); thiosulfate reductase electron transport protein: phsB (GUC46_08960); thiosulfate reductase cytochrome b subunit: GUC46_08965, GUC46_12920.
* Thiosulfate <=> Tetrathionate. Tetrathionate + 2 e- <=> 2 Thiosulfate (R10150). Catalysed by tetrathionate reductase subunit A: ttrA (GUC46_12970); tetrathionate reductase subunit B: ttrB (GUC46_12960); tetrathionate reductase subunit C: ttrC (GUC46_12965).
* D-Glucose 1-phosphate <=> UDP-glucose. UTP + D-Glucose 1-phosphate <=> Diphosphate + UDP-glucose (R00289, EC 2.7.7.9). Catalysed by UTP--glucose-1-phosphate uridylyltransferase: galF (GUC46_08825), galU (GUC46_10760).
* (R)-Lactate <=> Pyruvate. (R)-Lactate + NAD+ <=> Pyruvate + NADH + H+ (R00704, EC 1.1.1.28). Catalysed by D-lactate dehydrogenase: GUC46_11320.
* Ethanol <=> Acetaldehyde. Ethanol + NAD+ <=> Acetaldehyde + NADH + H+ (R00754, EC 1.1.1.1). Catalysed by alcohol dehydrogenase: eutG (GUC46_06795); acetaldehyde dehydrogenase / alcohol dehydrogenase: adhE.
* D-Fructose 1-phosphate <=> Glycerone phosphate. D-Fructose 1-phosphate <=> Glycerone phosphate + D-Glyceraldehyde (R02568, EC 4.1.2.13). Catalysed by fructose-bisphosphate aldolase, class II: fbaA; fructose-bisphosphate aldolase, class I: fbaB.
* D-Glucose 1-phosphate <=> alpha-D-Glucose. D-Glucose 1-phosphate + H2O <=> alpha-D-Glucose + Orthophosphate (R00947, EC 3.1.3.10). Catalysed by glucose-1-phosphatase: yihX (GUC46_23100).
* alpha-D-Glucose <=> beta-D-Glucose (R01602, EC 5.1.3.3). Catalysed by aldose 1-epimerase: galM (GUC46_16105).
* Butanal <=> Butanoyl-CoA. Butanal + CoA + NAD+ <=> Butanoyl-CoA + NADH + H+ (R01172, EC 1.2.1.10). Catalysed by acetaldehyde dehydrogenase / alcohol dehydrogenase: adhE.
* Butanoyl-CoA <=> Crotonoyl-CoA. Butanoyl-CoA + NAD+ <=> Crotonoyl-CoA + NADH + H+ (R01171, EC 1.3.1.44). Catalysed by enoyl-[acyl-carrier protein] reductase / trans-2-enoyl-CoA reductase (NAD+): fabV (GUC46_23605).
* myo-Inositol <=> 2,4,6/3,5-Pentahydroxycyclohexanone. myo-Inositol + NAD+ <=> 2,4,6/3,5-Pentahydroxycyclohexanone + NADH + H+ (R01183, EC 1.1.1.18). Catalysed by myo-inositol 2-dehydrogenase / D-chiro-inositol 1-dehydrogenase: iolG (GUC46_05615).
* 2,4,6/3,5-Pentahydroxycyclohexanone <=> 3D-3,5/4-Trihydroxycyclohexane-1,2-dione. 2,4,6/3,5-Pentahydroxycyclohexanone <=> 3D-3,5/4-Trihydroxycyclohexane-1,2-dione + H2O (R02782, EC 4.2.1.44). Catalysed by inosose dehydratase: iolE (GUC46_05645).
* 2-Deoxy-5-keto-D-gluconic acid <=> 2-Deoxy-5-keto-D-gluconic acid 6-phosphate. 2-Deoxy-5-keto-D-gluconic acid + ATP <=> 2-Deoxy-5-keto-D-gluconic acid 6-phosphate + ADP (R05661, EC 2.7.1.92). Catalysed by 5-dehydro-2-deoxygluconokinase: iolC (GUC46_05640).
* D-Glucuronate <=> D-Fructuronate (R01482, EC 5.3.1.12). Catalysed by glucuronate isomerase: uxaC.
* Pyridoxamine <=> Pyridoxal. Pyridoxamine + H2O + Oxygen <=> Pyridoxal + Ammonia + Hydrogen peroxide (R01710, EC 1.4.3.5). Catalysed by pyridoxamine 5'-phosphate oxidase: pdxH (GUC46_12535).
* Pyridoxine <=> Pyridoxal. Pyridoxine + Oxygen <=> Pyridoxal + Hydrogen peroxide (R01711, EC 1.4.3.5). Catalysed by pyridoxamine 5'-phosphate oxidase: pdxH.
* L-Homoserine <=> O-Phospho-L-homoserine. ATP + L-Homoserine <=> ADP + O-Phospho-L-homoserine (R01771, EC 2.7.1.39). Catalysed by homoserine kinase: thrB (GUC46_20270).
* O-Phospho-L-homoserine <=> L-Threonine. O-Phospho-L-homoserine + H2O <=> L-Threonine + Orthophosphate (R01466, EC 4.2.3.1). Catalysed by threonine synthase: thrC (GUC46_20265).
* L-Threonine <=> Glycine. L-Threonine <=> Glycine + Acetaldehyde (R00751, EC 4.1.2.48). Catalysed by threonine aldolase: ltaE (GUC46_08565).
* L-Homoserine <=> L-Aspartate 4-semialdehyde. L-Homoserine + NAD+ <=> L-Aspartate 4-semialdehyde + NADH + H+ (R01773, EC 1.1.1.3). Catalysed by bifunctional aspartokinase / homoserine dehydrogenase 1: thrA.
* L-Homoserine <=> L-Aspartate 4-semialdehyde. L-Homoserine + NADP+ <=> L-Aspartate 4-semialdehyde + NADPH + H+ (R01775, EC 1.1.1.3). Catalysed by bifunctional aspartokinase / homoserine dehydrogenase 1: thrA.
* L-Homoserine <=> O-Succinyl-L-homoserine. Succinyl-CoA + L-Homoserine <=> CoA + O-Succinyl-L-homoserine (R01777, EC 2.3.1.46). Catalysed by homoserine O-succinyltransferase/O-acetyltransferase: metA (GUC46_22460).
* L-Rhamnose <=> L-Rhamnulose (R02437, EC 5.3.1.14). Catalysed by L-rhamnose isomerase: rhaA (GUC46_23005).
* L-Rhamnulose <=> L-Rhamnulose 1-phosphate. ATP + L-Rhamnulose <=> ADP + L-Rhamnulose 1-phosphate (R03014, EC 2.7.1.5). Catalysed by rhamnulokinase: rhaB (GUC46_23000).
* L-Rhamnulose 1-phosphate <=> (S)-Lactaldehyde + Glycerone phosphate. L-Rhamnulose 1-phosphate <=> Glycerone phosphate + (S)-Lactaldehyde (R02263, EC 4.1.2.19). Catalysed by rhamnulose-1-phosphate aldolase: rhaD (GUC46_23010).
* (S)-Lactaldehyde <=> (S)-Lactate. (S)-Lactaldehyde + NAD+ + H2O <=> (S)-Lactate + NADH + H+ (R01446, EC 1.2.1.22). Catalysed by lactaldehyde dehydrogenase / glycolaldehyde dehydrogenase: aldA.
* Trimethylamine N-oxide <=> Trimethylamine. Trimethylamine + 2 Ferricytochrome c + H2O <=> Trimethylamine N-oxide + 2 Ferrocytochrome c + 2 H+ (R02560, EC 1.7.2.3). Catalysed by trimethylamine-N-oxide reductase (cytochrome c): torA (GUC46_08050), torA (GUC46_17160); trimethylamine-N-oxide reductase (cytochrome c): GUC46_17140.
* N-Succinyl-LL-2,6-diaminoheptanedioate <=> LL-2,6-Diaminoheptanedioate. N-Succinyl-LL-2,6-diaminoheptanedioate + H2O <=> Succinate + LL-2,6-Diaminoheptanedioate (R02734, EC 3.5.1.18). Catalysed by succinyl-diaminopimelate desuccinylase: dapE (GUC46_06680).
* LL-2,6-Diaminoheptanedioate <=> meso-2,6-Diaminoheptanedioate (R02735, EC 5.1.1.7). Catalysed by diaminopimelate epimerase: dapF (GUC46_23435).
* meso-2,6-Diaminoheptanedioate <=> L-Lysine. meso-2,6-Diaminoheptanedioate <=> L-Lysine + CO2 (R00451, EC 4.1.1.20). Catalysed by diaminopimelate decarboxylase: lysA (GUC46_04465).
* L-Fucose <=> L-Fuculose (R03163, EC 5.3.1.25, 5.3.1.3). Catalysed by L-fucose/D-arabinose isomerase: fucI (GUC46_04650).
* L-Fuculose <=> L-Fuculose 1-phosphate. ATP + L-Fuculose <=> ADP + L-Fuculose 1-phosphate (R03241, EC 2.7.1.51). Catalysed by L-fuculokinase: fucK (GUC46_04645).
* L-Fuculose 1-phosphate <=> (S)-Lactaldehyde + Glycerone phosphate. L-Fuculose 1-phosphate <=> Glycerone phosphate + (S)-Lactaldehyde (R02262, EC 4.1.2.17). Catalysed by L-fuculose-phosphate aldolase: fucA (GUC46_04680).
* D-Fructose <=> D-Fructose 1-phosphate. Protein N(pi)-phospho-L-histidine + D-Fructose <=> Protein histidine + D-Fructose 1-phosphate (R03232, EC 2.7.1.202). Catalysed by fructose PTS system EIIA component: GUC46_00370; fructose PTS system EIIB component: GUC46_00375; fructose PTS system EIIBC or EIIC component: GUC46_00380, fruA (GUC46_08155).
* 7-Methyl-3-oxo-6-octenoyl-CoA <=> 5-Methylhex-4-enoyl-CoA + Acetyl-CoA. 7-Methyl-3-oxo-6-octenoyl-CoA + CoA <=> 5-Methylhex-4-enoyl-CoA + Acetyl-CoA (R08091, EC 2.3.1.16). Catalysed by acetyl-CoA acyltransferase: fadI, fadA.
* (2E)-5-Methylhexa-2,4-dienoyl-CoA <=> 3-Hydroxy-5-methylhex-4-enoyl-CoA. (2E)-5-Methylhexa-2,4-dienoyl-CoA + H2O <=> 3-Hydroxy-5-methylhex-4-enoyl-CoA (R08093, EC 4.2.1.17). Catalysed by enoyl-CoA hydratase: GUC46_14425; 3-hydroxyacyl-CoA dehydrogenase / enoyl-CoA hydratase / 3-hydroxybutyryl-CoA epimerase: fadJ; 3-hydroxyacyl-CoA dehydrogenase / enoyl-CoA hydratase / 3-hydroxybutyryl-CoA epimerase / enoyl-CoA isomerase: fadB.
* 3-Hydroxy-5-methylhex-4-enoyl-CoA <=> 5-Methyl-3-oxo-4-hexenoyl-CoA. 3-Hydroxy-5-methylhex-4-enoyl-CoA + NAD+ <=> 5-Methyl-3-oxo-4-hexenoyl-CoA + NADH + H+ (R08094, EC 1.1.1.35). Catalysed by 3-hydroxyacyl-CoA dehydrogenase / enoyl-CoA hydratase / 3-hydroxybutyryl-CoA epimerase: fadJ; 3-hydroxyacyl-CoA dehydrogenase / enoyl-CoA hydratase / 3-hydroxybutyryl-CoA epimerase / enoyl-CoA isomerase: fadB.
* 5-Methyl-3-oxo-4-hexenoyl-CoA <=> 3-Methylcrotonyl-CoA. 5-Methyl-3-oxo-4-hexenoyl-CoA + CoA <=> 3-Methylcrotonyl-CoA + Acetyl-CoA (R08095, EC 2.3.1.16). Catalysed by acetyl-CoA acyltransferase: fadI, fadA.
* O-Phospho-L-serine <=> 3-Phosphonooxypyruvate. O-Phospho-L-serine + 2-Oxoglutarate <=> 3-Phosphonooxypyruvate + L-Glutamate (R04173, EC 2.6.1.52). Catalysed by phosphoserine aminotransferase: serC (GUC46_15405).
* 2,3,4,5-Tetrahydrodipicolinate <=> (2S,4S)-4-Hydroxy-2,3,4,5-tetrahydrodipicolinate. 2,3,4,5-Tetrahydrodipicolinate + NAD+ + H2O <=> (2S,4S)-4-Hydroxy-2,3,4,5-tetrahydrodipicolinate + NADH + H+ (R04198, EC 1.17.1.8). Catalysed by 4-hydroxy-tetrahydrodipicolinate reductase: dapB (GUC46_20150).
* 2,3,4,5-Tetrahydrodipicolinate <=> (2S,4S)-4-Hydroxy-2,3,4,5-tetrahydrodipicolinate. 2,3,4,5-Tetrahydrodipicolinate + NADP+ + H2O <=> (2S,4S)-4-Hydroxy-2,3,4,5-tetrahydrodipicolinate + NADPH + H+ (R04199, EC 1.17.1.8). Catalysed by 4-hydroxy-tetrahydrodipicolinate reductase: dapB.
* 2,3,4,5-Tetrahydrodipicolinate <=> N-Succinyl-2-L-amino-6-oxoheptanedioate. Succinyl-CoA + 2,3,4,5-Tetrahydrodipicolinate + H2O <=> CoA + N-Succinyl-2-L-amino-6-oxoheptanedioate (R04365, EC 2.3.1.117). Catalysed by 2,3,4,5-tetrahydropyridine-2,6-dicarboxylate N-succinyltransferase: dapD (GUC46_19395).
* N-Succinyl-LL-2,6-diaminoheptanedioate <=> N-Succinyl-2-L-amino-6-oxoheptanedioate. N-Succinyl-LL-2,6-diaminoheptanedioate + 2-Oxoglutarate <=> N-Succinyl-2-L-amino-6-oxoheptanedioate + L-Glutamate (R04475, EC 2.6.1.17). Catalysed by acetylornithine/N-succinyldiaminopimelate aminotransferase: astC (GUC46_01760).
* trans-3-Chloro-2-propene-1-ol <=> trans-3-Chloroallyl aldehyde. trans-3-Chloro-2-propene-1-ol + NAD+ <=> trans-3-Chloroallyl aldehyde + NADH + H+ (R05233, EC 1.1.1.1). Catalysed by acetaldehyde dehydrogenase / alcohol dehydrogenase: adhE.
* cis-3-Chloro-2-propene-1-ol <=> cis-3-Chloroallyl aldehyde. cis-3-Chloro-2-propene-1-ol + NAD+ <=> cis-3-Chloroallyl aldehyde + NADH + H+ (R05234, EC 1.1.1.1). Catalysed by acetaldehyde dehydrogenase / alcohol dehydrogenase: adhE.
* Benzoylacetyl-CoA <=> Benzoyl-CoA. Benzoylacetyl-CoA + CoA <=> Benzoyl-CoA + Acetyl-CoA (R05506, EC 2.3.1.16). Catalysed by acetyl-CoA acyltransferase: fadI, fadA.
* 3-(2,3-Dihydroxyphenyl)propanoate <=> 2-Hydroxy-6-oxonona-2,4-diene-1,9-dioate. 3-(2,3-Dihydroxyphenyl)propanoate + Oxygen <=> 2-Hydroxy-6-oxonona-2,4-diene-1,9-dioate (R04376, EC 1.13.11.16). Catalysed by 2,3-dihydroxyphenylpropionate 1,2-dioxygenase: mhpB.
* cis-3-(Carboxy-ethyl)-3,5-cyclo-hexadiene-1,2-diol <=> 3-(2,3-Dihydroxyphenyl)propanoate. cis-3-(Carboxy-ethyl)-3,5-cyclo-hexadiene-1,2-diol + NAD+ <=> 3-(2,3-Dihydroxyphenyl)propanoate + NADH + H+ (R06784, EC 1.3.1.87). Catalysed by 2,3-dihydroxy-2,3-dihydrophenylpropionate dehydrogenase: hcaB.
* D-Mannonate <=> 2-Dehydro-3-deoxy-D-gluconate. D-Mannonate <=> 2-Dehydro-3-deoxy-D-gluconate + H2O (R05606, EC 4.2.1.8). Catalysed by mannonate dehydratase: rspA (GUC46_12210).
* 1-Hydroxymethylnaphthalene <=> 1-Naphthaldehyde. 1-Hydroxymethylnaphthalene + NAD+ <=> 1-Naphthaldehyde + NADH + H+ (R06917, EC 1.1.1.1). Catalysed by acetaldehyde dehydrogenase / alcohol dehydrogenase: adhE.
* (2-Naphthyl)methanol <=> 2-Naphthaldehyde. (2-Naphthyl)methanol + NAD+ <=> 2-Naphthaldehyde + NADH + H+ (R06927, EC 1.1.1.1). Catalysed by acetaldehyde dehydrogenase / alcohol dehydrogenase: adhE.
* Trinitrotoluene <=> 4-Hydroxylamino-2,6-dinitrotoluene. Trinitrotoluene + 2 NADPH + 2 H+ <=> 4-Hydroxylamino-2,6-dinitrotoluene + 2 NADP+ + H2O (R08014, EC 1.-.-.-). Catalysed by nitroreductase: nfsA (GUC46_15590); nitroreductase / dihydropteridine reductase: nfsB (GUC46_17020); N-ethylmaleimide reductase: nemA (GUC46_12595).
* Trinitrotoluene <=> 4-Hydroxylamino-2,6-dinitrotoluene. Trinitrotoluene + 2 NADH + 2 H+ <=> 4-Hydroxylamino-2,6-dinitrotoluene + 2 NAD+ + H2O (R08017, EC 1.-.-.-). Catalysed by nitroreductase: nfsA; nitroreductase / dihydropteridine reductase: nfsB; N-ethylmaleimide reductase: nemA.
* Trinitrotoluene <=> 2-Hydroxylamino-4,6-dinitrotoluene. Trinitrotoluene + 2 NADH + 2 H+ <=> 2-Hydroxylamino-4,6-dinitrotoluene + 2 NAD+ + H2O (R08042, EC 1.-.-.-). Catalysed by nitroreductase: nfsA; nitroreductase / dihydropteridine reductase: nfsB; N-ethylmaleimide reductase: nemA.
* 1D-chiro-Inositol <=> 1-Keto-D-chiro-inositol. 1D-chiro-Inositol + NAD+ <=> 1-Keto-D-chiro-inositol + NADH + H+ (R09951, EC 1.1.1.369). Catalysed by myo-inositol 2-dehydrogenase / D-chiro-inositol 1-dehydrogenase: iolG.
* Methanesulfonic acid <=> Sulfite. Methanesulfonic acid + Reduced FMN + Oxygen <=> FMN + Sulfite + H2O + Formaldehyde (R10206, EC 1.14.14.34, 1.14.14.5). Catalysed by FMN reductase: ssuE (GUC46_15255); alkanesulfonate monooxygenase: ssuD (GUC46_15265).
* 2-Amino-2-deoxy-D-gluconate <=> D-Glucosaminate-6-phosphate. 2-Amino-2-deoxy-D-gluconate + Protein N(pi)-phospho-L-histidine <=> D-Glucosaminate-6-phosphate + Protein histidine (R10407, EC 2.7.1.203). Catalysed by D-glucosaminate PTS system EIIA component: GUC46_00205; D-glucosaminate PTS system EIIB component: GUC46_00210; D-glucosaminate PTS system EIIC component: GUC46_00215; D-glucosaminate PTS system EIID component: GUC46_00220.
* D-Glucosaminate-6-phosphate <=> 2-Dehydro-3-deoxy-6-phospho-D-gluconate. D-Glucosaminate-6-phosphate <=> 2-Dehydro-3-deoxy-6-phospho-D-gluconate + Ammonia (R10408, EC 4.3.1.29). Catalysed by D-glucosaminate-6-phosphate ammonia-lyase: dgaE (GUC46_00225).
* 3,24-Dioxocholest-4-en-26-oyl-CoA <=> 3-Oxochol-4-en-24-oyl-CoA. 3,24-Dioxocholest-4-en-26-oyl-CoA + CoA <=> 3-Oxochol-4-en-24-oyl-CoA + Propanoyl-CoA (R13467, EC 2.3.1.16). Catalysed by acetyl-CoA acyltransferase: fadI, fadA.
* 3,22-Dioxochol-4-en-24-oyl-CoA <=> 3-Oxopregnene-20-carboxyl-CoA. 3,22-Dioxochol-4-en-24-oyl-CoA + CoA <=> 3-Oxopregnene-20-carboxyl-CoA + Acetyl-CoA (R13471, EC 2.3.1.16). Catalysed by acetyl-CoA acyltransferase: fadI, fadA.
* 3-[(3aS,4S,5R,7aS)-5-Hydroxy-7a-methyl-1-oxooctahydro-1H-inden-4-yl]-3-oxopropanoyl-CoA <=> (3aS,4S,5R,7aS)-5-Hydroxy-7a-methyl-1-oxooctahydro-1H-indene-4-carboxyl-CoA + Acetyl-CoA. 3-[(3aS,4S,5R,7aS)-5-Hydroxy-7a-methyl-1-oxooctahydro-1H-inden-4-yl]-3-oxopropanoyl-CoA + CoA <=> (3aS,4S,5R,7aS)-5-Hydroxy-7a-methyl-1-oxooctahydro-1H-indene-4-carboxyl-CoA + Acetyl-CoA (R13479, EC 2.3.1.16). Catalysed by acetyl-CoA acyltransferase: fadI, fadA.
* 9-Carboxy-6-methyl-3,7-dioxononanoyl-CoA <=> 7-Carboxy-4-methyl-5-oxoheptanoyl-CoA. 9-Carboxy-6-methyl-3,7-dioxononanoyl-CoA + CoA <=> 7-Carboxy-4-methyl-5-oxoheptanoyl-CoA + Acetyl-CoA (R13483, EC 2.3.1.16). Catalysed by acetyl-CoA acyltransferase: fadI, fadA.

Other genes on the map:
* fucU (GUC46_04640): L-fucose mutarotase [K02431; EC 5.1.3.29]
* torC (GUC46_08045): (GenBank) pentaheme c-type cytochrome TorC [K03532]
* torC (GUC46_17165): (GenBank) pentaheme c-type cytochrome TorC [K03532]
* torD (GUC46_08055): (GenBank) molecular chaperone TorD [K03533]
* torD (GUC46_17155): (GenBank) molecular chaperone TorD [K03533]
* fdx (GUC46_06430): ferredoxin, 2Fe-2S [K04755]
* GUC46_17145: cytochrome C [K07821]

Modules complete in this genome:
* Pentose phosphate pathway, oxidative phase, glucose-6P => ribulose-5P (M00006)
* Pentose phosphate pathway, non-oxidative phase, fructose-6P => ribose-5P (M00007)
* Entner-Doudoroff pathway, glucose-6P => glyceraldehyde-3P + pyruvate (M00008)
* Assimilatory sulfate reduction, sulfate => H2S (M00176)
* Trans-cinnamate degradation, trans-cinnamate => acetyl-CoA (M00545)
* Ascorbate degradation, ascorbate => D-xylulose-5P (M00550)
* Dissimilatory nitrate reduction, nitrate => ammonia (M00530)
* Lysine degradation, bacteria, L-lysine => succinate (M00956)
* Methylcitrate cycle (M00982)
